Tyrosine, Tryptophan, and Phenylalanine Metabolism in an organism or community that the file does not name
Subsystem of B_vulgatus_HM_720 (behzadk/ParaGEM), a genome-scale metabolic model of an organism or community that the file does not name. It holds 23 reactions and 22 genes.
The model file names no subsystems; reactions are grouped by the subsystem or pathway that their identifiers have in BiGG, VMH, KEGG or MetaCyc, so a group may be only a fragment of its pathway.

1. 3-deoxy-D-arabino-heptulosonate 7-phosphate synthetase, EC 2.5.1.54
   D-Erythrose 4-phosphate + H2O + Phosphoenolpyruvate => 2-Dehydro-3-deoxy-D-arabino-heptonate 7-phosphate + Phosphate  (cytosol)
   Genes: EIY82155_1

2. 3-dehydroquinate synthase, EC 4.2.3.4
   2-Dehydro-3-deoxy-D-arabino-heptonate 7-phosphate => 3-Dehydroquinate + Phosphate  (cytosol)
   Genes: EIY79989_1 or EIY81526_1

3. 3-dehydroquinate dehydratase, irreversible, EC 4.2.1.10
   3-Dehydroquinate => 3-Dehydroshikimate + H2O  (cytosol)
   Genes: EIY78588_1

4. Shikimate dehydrogenase, EC 1.1.1.282
   3-Dehydroshikimate + H+ + Nicotinamide adenine dinucleotide phosphate - reduced <=> Nicotinamide adenine dinucleotide phosphate + Shikimate  (cytosol)
   Genes: EIY82640_1

5. Shikimate kinase, EC 2.7.1.71
   ATP + Shikimate => ADP + H+ + Shikimate 5-phosphate  (cytosol)
   Genes: EIY79989_1

6. 3-phosphoshikimate 1-carboxyvinyltransferase, EC 2.5.1.19
   Phosphoenolpyruvate + Shikimate 5-phosphate <=> 5-O-(1-Carboxyvinyl)-3-phosphoshikimate + Phosphate  (cytosol)
   Genes: EIY81532_1

7. Chorismate synthase, EC 4.2.3.5
   5-O-(1-Carboxyvinyl)-3-phosphoshikimate => Chorismate + Phosphate  (cytosol)
   Genes: EIY82644_1

8. Anthranilate synthase, EC 4.1.3.27
   Chorismate + L-Glutamine => Anthranilate + L-Glutamate + H+ + Pyruvate  (cytosol)
   Genes: EIY74847_1 or EIY76913_1 or EIY76915_1 or EIY82069_1 or (EIY76914_1 and EIY76915_1)

9. Anthranilate phosphoribosyltransferase, EC 2.4.2.18
   Anthranilate + 5-Phospho-alpha-D-ribose 1-diphosphate => Diphosphate + N-(5-Phospho-D-ribosyl)anthranilate  (cytosol)
   Genes: EIY76913_1 or EIY76915_1

10. Phosphoribosylanthranilate isomerase (irreversible), EC 5.3.1.24
   N-(5-Phospho-D-ribosyl)anthranilate => 1-(2-Carboxyphenylamino)-1-deoxy-D-ribulose 5-phosphate  (cytosol)
   Genes: EIY76911_1

11. Indole-3-glycerol-phosphate synthase, EC 4.1.1.48
   1-(2-Carboxyphenylamino)-1-deoxy-D-ribulose 5-phosphate + H+ => C'-(3-Indolyl)-glycerol 3-phosphate + CO2 + H2O  (cytosol)
   Genes: EIY76912_1

12. Tryptophan synthase (indoleglycerol phosphate), EC 4.2.1.20
   C'-(3-Indolyl)-glycerol 3-phosphate + L-Serine => Glyceraldehyde 3-phosphate + H2O + L-Tryptophan  (cytosol)
   Genes: EIY76910_1 or (EIY76910_1 and EIY76916_1) or (EIY76910_1 and EIY82713_1)

13. Tryptophan synthase (indoleglycerol phosphate), EC 4.2.1.20
   C'-(3-Indolyl)-glycerol 3-phosphate => Glyceraldehyde 3-phosphate + Indole  (cytosol)
   Genes: EIY76910_1

14. Tryptophan synthase (indole), EC 4.2.1.20
   Indole + L-Serine => H2O + L-Tryptophan  (cytosol)
   Genes: EIY76916_1 or EIY82713_1

15. Phenylalanine transaminase, EC 2.6.1.9
   2-Oxoglutarate + L-Phenylalanine <=> L-Glutamate + Phenylpyruvate  (cytosol)
   Genes: EIY72965_1 or EIY76976_1 or EIY82154_1

16. Tyrosine transaminase, EC 2.6.1.1, 2.6.1.5, 2.6.1.57
   2-Oxoglutarate + L-Tyrosine <=> 3-(4-Hydroxyphenyl)pyruvate + L-Glutamate  (cytosol)
   Genes: EIY72965_1 or EIY76976_1 or EIY82154_1

17. Indolepyruvate ferredoxin oxidoreductase (hydroxyphenylpyvurate)
   3-(4-Hydroxyphenyl)pyruvate + Coenzyme A + Ferredoxin (oxidized form 4:2) <=> CO2 + H+ + 4 Hydroxyphenylacetyl CoA C29H42N7O18P3S + Ferredoxin (reduced form 4:2)  (cytosol)

18. Indolepyruvate ferredoxin oxidoreductase (phenylpyvurate)
   Coenzyme A + Phenylpyruvate + Ferredoxin (oxidized form 4:2) <=> CO2 + H+ + Phenylacetyl-CoA + Ferredoxin (reduced form 4:2)  (cytosol)

19. Indolepyruvate ferredoxin oxidoreductase
   Coenzyme A + Indolepyruvate + Ferredoxin (oxidized form 4:2) <=> CO2 + H+ + Ferredoxin (reduced form 4:2) + S-2-(indol-3-yl)acetyl-CoA  (cytosol)

20. Chorismate mutase, EC 5.4.99.5
   Chorismate => Prephenate  (cytosol)
   Genes: EIY82153_1 or EIY82155_1 or EIY82159_1

21. Prephenate dehydrogenase, EC 1.3.1.12
   Nicotinamide adenine dinucleotide + Prephenate => 3-(4-Hydroxyphenyl)pyruvate + CO2 + Nicotinamide adenine dinucleotide - reduced  (cytosol)
   Genes: EIY82159_1

22. Prephenate dehydratase, EC 4.2.1.91
   H+ + Prephenate => CO2 + H2O + Phenylpyruvate  (cytosol)
   Genes: EIY82153_1

23. Indole 3 pyruvate decarboxylase, EC 4.1.1.74
   H+ + Indolepyruvate <=> CO2 + Indole 3 acetaldehyde  (cytosol)